One subsystem of lane121s003984_bin.1.p (franciscozorrilla/soil_auxo), a genome-scale metabolic model of an organism or community that the file does not name: 93 reactions and 46 genes.
The model file names no subsystems; reactions are grouped by the subsystem or pathway that their identifiers have in BiGG, VMH, KEGG or MetaCyc, so a group may be only a fragment of its pathway.

1. 2  hydroxymethyl phenol transport inout via proton symport
   2 Hydroxymethyl phenol [extracellular space] + H+ [extracellular space] <=> 2 Hydroxymethyl phenol [cytosol] + H+ [cytosol]

2. 3  AMP transport inout via proton symport
   3 AMP [extracellular space] + H+ [extracellular space] => 3 AMP [cytosol] + H+ [cytosol]

3. 3  CMP transport in via proton symport
   3 CMP [extracellular space] + H+ [extracellular space] => 3 CMP [cytosol] + H+ [cytosol]

4. 3GMP transport via diffusion (extracellular to cytoplasm)
   Guanosine 3 phosphate [extracellular space] <=> Guanosine 3 phosphate [cytosol]

5. 3  UMP transport in via proton symport
   3 UMP [extracellular space] + H+ [extracellular space] => 3 UMP [cytosol] + H+ [cytosol]

6. MNXR68734
   4-Hydroxy-benzyl alcohol [extracellular space] <=> 4-Hydroxy-benzyl alcohol [cytosol]

7. Trans-4-Hydroxy-L-proline transport (transport mechanism unknown - evidence from biolog data)
   Trans 4 Hydroxy L proline [extracellular space] <=> Trans 4 Hydroxy L proline [cytosol]

8. L arabinitol transport via passive diffusion
   L Arabinitol [extracellular space] <=> L Arabinitol [cytosol]

9. N-Acetyl-D-glucosamine transport via PEP:Pyr PTS
   N-Acetyl-D-glucosamine [extracellular space] + Phosphoenolpyruvate [cytosol] => N-Acetyl-D-glucosamine 6-phosphate [cytosol] + Pyruvate [cytosol]
   Genes: NODE_6_length_392384_cov_126_865213_301 and NODE_6_length_392384_cov_126_865213_302

10. Arbutin transport via PEPPyr PTS
   Arbutin [extracellular space] + Phosphoenolpyruvate [cytosol] => Arbutin 6-phosphate [cytosol] + Pyruvate [cytosol]
   Genes: NODE_6_length_392384_cov_126_865213_301 and NODE_6_length_392384_cov_126_865213_302

11. L-arabinose transport via ABC system, EC 3.6.3.17
   L-Arabinose [extracellular space] + ATP [cytosol] + H2O [cytosol] => ADP [cytosol] + L-Arabinose [cytosol] + H+ [cytosol] + Phosphate [cytosol]
   Genes: NODE_5_length_455324_cov_128_753494_66 and NODE_5_length_455324_cov_128_753494_67 and NODE_5_length_455324_cov_128_753494_68

12. L-arabinose transport via proton symport
   L-Arabinose [extracellular space] + H+ [extracellular space] => L-Arabinose [cytosol] + H+ [cytosol]
   Genes: NODE_6_length_392384_cov_126_865213_346

13. Arsenite transport via diffusion (extracellular to cytoplasm)
   Arsenite [cytosol] <=> Arsenite [extracellular space]

14. Choline transport via ABC system
   ATP [cytosol] + Choline [extracellular space] + H2O [cytosol] => ADP [cytosol] + Choline [cytosol] + H+ [cytosol] + Phosphate [cytosol]
   Genes: NODE_10_length_95459_cov_124_621459_35

15. COAt
   CoA [extracellular space] <=> CoA [cytosol]

16. Cobalt transport via ABC system
   ATP [cytosol] + Co2+ [extracellular space] + H2O [cytosol] => ADP [cytosol] + Co2+ [cytosol] + H+ [cytosol] + Phosphate [cytosol]
   Genes: NODE_2_length_907216_cov_128_925318_493

17. Chromate transport out via proton antiport
   Chromate [cytosol] + H+ [extracellular space] => Chromate [extracellular space] + H+ [cytosol]

18. Cytidine transport in via proton symport
   Cytidine [extracellular space] + H+ [extracellular space] => Cytidine [cytosol] + H+ [cytosol]
   Genes: NODE_6_length_392384_cov_126_865213_118

19. Major Facilitator(MFS) TCDB:2.A.1.14.6
   Chloride [extracellular space] <=> Chloride [cytosol]
   Genes: NODE_7_length_375619_cov_125_741824_300

20. Copper export via ATPase, EC 3.6.3.4
   ATP [cytosol] + Copper [cytosol] + H2O [cytosol] => ADP [cytosol] + Copper [extracellular space] + H+ [cytosol] + Phosphate [cytosol]
   Genes: NODE_2_length_907216_cov_128_925318_547

21. Dextrin transport in via proton symport
   Dextrin [extracellular space] + H+ [extracellular space] => Dextrin [cytosol] + H+ [cytosol]

22. Dihydroxyacetone transport via facilitated diffusion
   Dihydroxyacetone [extracellular space] <=> Dihydroxyacetone [cytosol]

23. Diacetyl diffusion
   Diacetyl [cytosol] <=> Diacetyl [extracellular space]

24. 5-Deoxy-D-ribose transport by diffusion
   5'-deoxyribose [cytosol] => 5'-deoxyribose [extracellular space]

25. 1-deoxy-d-xyluose transport
   1-deoxy-D-xylulose [extracellular space] <=> 1-deoxy-D-xylulose [periplasm]

26. Iron (II) transport via ABC system
   ATP [cytosol] + Fe2+ [extracellular space] + H2O [cytosol] => ADP [cytosol] + Fe2+ [cytosol] + H+ [cytosol] + Phosphate [cytosol]
   Genes: NODE_4_length_485317_cov_127_799167_382

27. Iron (III) transport via ABC system, EC 3.6.3.30
   ATP [cytosol] + Iron (Fe3+) [extracellular space] + H2O [cytosol] => ADP [cytosol] + Iron (Fe3+) [cytosol] + H+ [cytosol] + Phosphate [cytosol]
   Genes: NODE_2_length_907216_cov_128_925318_201 or NODE_3_length_615746_cov_127_776232_455

28. Ferric iron uptake, plasma membrane
   Iron (Fe3+) [extracellular space] <=> Iron (Fe3+) [cytosol]
   Genes: NODE_4_length_485317_cov_127_799167_237

29. Iron  III  dicitrate transport via ABC system
   ATP [cytosol] + 2 Citrate [extracellular space] + Iron (Fe3+) [extracellular space] + H2O [cytosol] => ADP [cytosol] + 2 Citrate [cytosol] + Iron (Fe3+) [cytosol] + H+ [cytosol] + Phosphate [cytosol]
   Genes: NODE_2_length_907216_cov_128_925318_101

30. Folate transport via proton simport
   Folate [extracellular space] + H+ [extracellular space] => Folate [cytosol] + H+ [cytosol]

31. D-fructose transport via PEP:Pyr PTS
   D-Fructose [extracellular space] + Phosphoenolpyruvate [cytosol] => D-Fructose 1-phosphate [cytosol] + Pyruvate [cytosol]
   Genes: NODE_6_length_392384_cov_126_865213_301 and NODE_6_length_392384_cov_126_865213_302

32. D-galactonate transport via proton symport, reversible
   D-Galactonate [extracellular space] + H+ [extracellular space] => D-Galactonate [cytosol] + H+ [cytosol]
   Genes: NODE_2_length_907216_cov_128_925318_735

33. D-Galacturonate transport (transport mechanism unknown - evidence from biolog data)
   D-Galacturonate [extracellular space] <=> D-Galacturonate [cytosol]

34. D galactose transport in via proton symport
   D-Galactose [extracellular space] + H+ [extracellular space] => D-Galactose [cytosol] + H+ [cytosol]
   Genes: NODE_1_length_1100848_cov_125_482903_805 or NODE_6_length_392384_cov_126_865213_346

35. D-glucosamine transport via PEP:Pyr PTS
   D-Glucosamine [extracellular space] + Phosphoenolpyruvate [cytosol] => D-Glucosamine 6-phosphate [cytosol] + Pyruvate [cytosol]
   Genes: NODE_6_length_392384_cov_126_865213_301 and NODE_6_length_392384_cov_126_865213_302

36. D-glucose transport via PEP:Pyr PTS
   D-Glucose [extracellular space] + Phosphoenolpyruvate [cytosol] => D-Glucose 6-phosphate [cytosol] + Pyruvate [cytosol]
   Genes: NODE_6_length_392384_cov_126_865213_301 and NODE_6_length_392384_cov_126_865213_302

37. L-glutamine transport via ABC system, EC 3.6.3.21
   ATP [cytosol] + L-Glutamine [extracellular space] + H2O [cytosol] => ADP [cytosol] + L-Glutamine [cytosol] + H+ [cytosol] + Phosphate [cytosol]
   Genes: NODE_3_length_615746_cov_127_776232_118

38. Glucan transport via ATP transporter
   ATP [cytosol] + Beta-1,3/1,4-glucan (Barley, n=6, Glc beta1->3,4 Glc) [extracellular space] + H2O [cytosol] => ADP [cytosol] + Beta-1,3/1,4-glucan (Barley, n=6, Glc beta1->3,4 Glc) [cytosol] + H+ [cytosol] + Phosphate [cytosol]

39. Glucan transport via ATP transporter
   ATP [cytosol] + Beta-1,3/1,4-glucan (Barley, n=4, Glc beta1->3,4 Glc) [extracellular space] + H2O [cytosol] => ADP [cytosol] + Beta-1,3/1,4-glucan (Barley, n=4, Glc beta1->3,4 Glc) [cytosol] + H+ [cytosol] + Phosphate [cytosol]

40. Glycine betaine transport via ABC system
   ATP [cytosol] + Glycine betaine [extracellular space] + H2O [cytosol] => ADP [cytosol] + Glycine betaine [cytosol] + H+ [cytosol] + Phosphate [cytosol]
   Genes: NODE_10_length_95459_cov_124_621459_35 or NODE_10_length_95459_cov_124_621459_85

41. Sn-Glycerol 3-phosphate transport via ABC system, EC 3.6.3.20
   ATP [cytosol] + Glycerol 3-phosphate [extracellular space] + H2O [cytosol] => ADP [cytosol] + Glycerol 3-phosphate [cytosol] + H+ [cytosol] + Phosphate [cytosol]
   Genes: NODE_5_length_455324_cov_128_753494_66 and NODE_5_length_455324_cov_128_753494_67

42. H2s transport (diffusion)
   Hydrogen sulfide [cytosol] <=> Hydrogen sulfide [extracellular space]
   Genes: none (spontaneous)

43. Hexadecanoate transport via proton symport
   H+ [periplasm] + Hexadecanoate (n-C16:0) [periplasm] => H+ [cytosol] + Hexadecanoate (n-C16:0) [cytosol]
   Genes: NODE_3_length_615746_cov_127_776232_449

44. Ydroxyphenylacetate transport in via proton symporter
   4-Hydroxyphenylacetate [extracellular space] + H+ [extracellular space] => 4-Hydroxyphenylacetate [cytosol] + H+ [cytosol]

45. Hydroquinone transport inout via proton symport
   H+ [extracellular space] + Hydroquinone [extracellular space] <=> H+ [cytosol] + Hydroquinone [cytosol]

46. Potassium ABC transporter, EC 3.6.3.10, 3.6.3.12
   ATP [cytosol] + H2O [cytosol] + Potassium [extracellular space] => ADP [cytosol] + H+ [cytosol] + Potassium [cytosol] + Phosphate [cytosol]
   Genes: NODE_2_length_907216_cov_128_925318_736

47. LACLt2
   L-Lactate [extracellular space] <=> L-Lactate [cytosol]

48. Lactose transport via ABC system (import)
   ATP [cytosol] + H2O [cytosol] + Lactose [extracellular space] => ADP [cytosol] + H+ [cytosol] + Lactose [cytosol] + Phosphate [cytosol]
   Genes: NODE_5_length_455324_cov_128_753494_67

49. Laminoribiose transport via ABC-transporter
   ATP [cytosol] + H2O [cytosol] + Laminaribiose [extracellular space] => ADP [cytosol] + H+ [cytosol] + Laminaribiose [cytosol] + Phosphate [cytosol]

50. Maltose transport via ABC system, EC 3.6.3.19
   ATP [cytosol] + H2O [cytosol] + Maltose [extracellular space] => ADP [cytosol] + H+ [cytosol] + Maltose [cytosol] + Phosphate [cytosol]
   Genes: NODE_5_length_455324_cov_128_753494_66

51. D-Malate transport (transport mechanism unknown - evidence from biolog data)
   D-Malate [extracellular space] <=> D-Malate [cytosol]

52. Mannotetraose transport via ABC transporter
   ATP [cytosol] + H2O [cytosol] + Mannotetraose [extracellular space] => ADP [cytosol] + H+ [cytosol] + Mannotetraose [cytosol] + Phosphate [cytosol]

53. D-mannose transport via PEP:Pyr PTS
   D-Mannose [extracellular space] + Phosphoenolpyruvate [cytosol] => D-Mannose 6-phosphate [cytosol] + Pyruvate [cytosol]
   Genes: NODE_6_length_392384_cov_126_865213_301 and NODE_6_length_392384_cov_126_865213_302

54. Melibiose transport (transport mechanism unknown - evidence from biolog data)
   Melibiose [extracellular space] <=> Melibiose [cytosol]

55. D-methionine transport via ABC system
   ATP [cytosol] + H2O [cytosol] + D-Methionine [extracellular space] => ADP [cytosol] + H+ [cytosol] + D-Methionine [cytosol] + Phosphate [cytosol]
   Genes: NODE_3_length_615746_cov_127_776232_118 or (NODE_4_length_485317_cov_127_799167_386 and NODE_4_length_485317_cov_127_799167_387 and NODE_4_length_485317_cov_127_799167_388)

56. L methionine R oxide transport via ABC system
   ATP [cytosol] + H2O [cytosol] + L methionine R oxide [extracellular space] => ADP [cytosol] + H+ [cytosol] + L methionine R oxide [cytosol] + Phosphate [cytosol]
   Genes: NODE_3_length_615746_cov_127_776232_118 or (NODE_4_length_485317_cov_127_799167_386 and NODE_4_length_485317_cov_127_799167_387 and NODE_4_length_485317_cov_127_799167_388)

57. L methionine S oxide transport via ABC system
   ATP [cytosol] + H2O [cytosol] + L Methionine S oxide [extracellular space] => ADP [cytosol] + H+ [cytosol] + L Methionine S oxide [cytosol] + Phosphate [cytosol]
   Genes: NODE_3_length_615746_cov_127_776232_118 or (NODE_4_length_485317_cov_127_799167_386 and NODE_4_length_485317_cov_127_799167_387 and NODE_4_length_485317_cov_127_799167_388)

58. L-methionine transport via ABC system
   ATP [cytosol] + H2O [cytosol] + L-Methionine [extracellular space] => ADP [cytosol] + H+ [cytosol] + L-Methionine [cytosol] + Phosphate [cytosol]
   Genes: NODE_3_length_615746_cov_127_776232_118 or (NODE_4_length_485317_cov_127_799167_386 and NODE_4_length_485317_cov_127_799167_387 and NODE_4_length_485317_cov_127_799167_388)

59. Magnesium transport in/out via permease (no H+)
   Magnesium [cytosol] <=> Magnesium [extracellular space]
   Genes: NODE_9_length_150598_cov_126_929179_134

60. Mannitol transport via PEP:Pyr PTS
   D-Mannitol [extracellular space] + Phosphoenolpyruvate [cytosol] => D-Mannitol 1-phosphate [cytosol] + Pyruvate [cytosol]
   Genes: NODE_6_length_392384_cov_126_865213_301 and NODE_6_length_392384_cov_126_865213_302

61. Manganese transport via ABC system, EC 3.6.3.35
   ATP [cytosol] + H2O [cytosol] + Manganese [extracellular space] => ADP [cytosol] + H+ [cytosol] + Manganese [cytosol] + Phosphate [cytosol]
   Genes: NODE_10_length_95459_cov_124_621459_48 or NODE_1_length_1100848_cov_125_482903_906

62. Manganese transport in via proton symport
   H+ [extracellular space] + Manganese [extracellular space] => H+ [cytosol] + Manganese [cytosol]
   Genes: NODE_9_length_150598_cov_126_929179_72

63. Molybdate transport via ABC system, EC 3.6.3.29
   ATP [cytosol] + H2O [cytosol] + Molybdate [extracellular space] => ADP [cytosol] + H+ [cytosol] + Molybdate [cytosol] + Phosphate [cytosol]
   Genes: NODE_4_length_485317_cov_127_799167_162 or (NODE_4_length_485317_cov_127_799167_162 and NODE_5_length_455324_cov_128_753494_263) or (NODE_4_length_485317_cov_127_799167_162 and NODE_5_length_455324_cov_128_753494_264) or (NODE_4_length_485317_cov_127_799167_162 and NODE_5_length_455324_cov_128_753494_265) or (NODE_5_length_455324_cov_128_753494_264 and NODE_5_length_455324_cov_128_753494_265) or (NODE_4_length_485317_cov_127_799167_162 and NODE_5_length_455324_cov_128_753494_263 and NODE_5_length_455324_cov_128_753494_264) or (NODE_4_length_485317_cov_127_799167_162 and NODE_5_length_455324_cov_128_753494_263 and NODE_5_length_455324_cov_128_753494_265) or (NODE_4_length_485317_cov_127_799167_162 and NODE_5_length_455324_cov_128_753494_264 and NODE_5_length_455324_cov_128_753494_265) or (NODE_4_length_485317_cov_127_799167_162 and NODE_5_length_455324_cov_128_753494_263 and NODE_5_length_455324_cov_128_753494_264 and NODE_5_length_455324_cov_128_753494_265)

64. Nickel transport via ABC system, EC 3.6.3.24
   ATP [cytosol] + H2O [cytosol] + Nickel [extracellular space] => ADP [cytosol] + H+ [cytosol] + Nickel [cytosol] + Phosphate [cytosol]
   Genes: NODE_3_length_615746_cov_127_776232_389

65. Octadecanoate transport via proton symport
   H+ [periplasm] + Octadecanoate (n-C18:0) [periplasm] => H+ [cytosol] + Octadecanoate (n-C18:0) [cytosol]
   Genes: NODE_10_length_95459_cov_124_621459_90

66. Octadecenoate transport via proton symport
   H+ [periplasm] + Octadecenoate (n-C18:1) [periplasm] => H+ [cytosol] + Octadecenoate (n-C18:1) [cytosol]
   Genes: NODE_10_length_95459_cov_124_621459_90

67. OXAt_1
   Oxalate [extracellular space] <=> Oxalate [cytosol]

68. PACt2r
   H+ [extracellular space] + Phenylacetic acid [extracellular space] => H+ [cytosol] + Phenylacetic acid [cytosol]

69. PIMEtr
   Pimelate [extracellular space] => Pimelate [cytosol]

70. Phosphate transport via ABC system, EC 3.6.3.27
   ATP [cytosol] + H2O [cytosol] + Phosphate [extracellular space] => ADP [cytosol] + H+ [cytosol] + 2 Phosphate [cytosol]
   Genes: NODE_2_length_907216_cov_128_925318_101 or NODE_6_length_392384_cov_126_865213_45

71. Propanoyl phosphate transport (transport mechanism unknown - evidence from biolog data)
   Propanoyl phosphate [extracellular space] <=> Propanoyl phosphate [cytosol]

72. L-proline transport via ABC system
   ATP [cytosol] + H2O [cytosol] + L-Proline [extracellular space] => ADP [cytosol] + H+ [cytosol] + Phosphate [cytosol] + L-Proline [cytosol]
   Genes: NODE_10_length_95459_cov_124_621459_85

73. Putrescine transport via ABC system, EC 3.6.3.31
   ATP [cytosol] + H2O [cytosol] + Putrescine [extracellular space] => ADP [cytosol] + H+ [cytosol] + Phosphate [cytosol] + Putrescine [cytosol]
   Genes: NODE_10_length_95459_cov_124_621459_85

74. Agmatine/putrescine antiporter (periplasm)
   Agmatine [periplasm] + Putrescine [cytosol] <=> Agmatine [cytosol] + Putrescine [periplasm]

75. Raffinose transport in via proton symport
   H+ [extracellular space] + Raffinose [extracellular space] => H+ [cytosol] + Raffinose [cytosol]

76. Riboflavin transport in via proton symport
   H+ [extracellular space] + Riboflavin C17H20N4O6 [extracellular space] => H+ [cytosol] + Riboflavin C17H20N4O6 [cytosol]

77. Salicin transport via PEP:Pyr PTS
   Phosphoenolpyruvate [cytosol] + Salicin [extracellular space] => Pyruvate [cytosol] + Salicin 6-phosphate [cytosol]
   Genes: NODE_6_length_392384_cov_126_865213_301 and NODE_6_length_392384_cov_126_865213_302

78. Spermidine transport via ABC system, EC 3.6.3.31
   ATP [cytosol] + H2O [cytosol] + Spermidine [extracellular space] => ADP [cytosol] + H+ [cytosol] + Phosphate [cytosol] + Spermidine [cytosol]
   Genes: NODE_10_length_95459_cov_124_621459_85

79. Sucrose transport via PEP:Pyr PTS
   Phosphoenolpyruvate [cytosol] + Sucrose [extracellular space] => Pyruvate [cytosol] + Sucrose 6-phosphate [cytosol]
   Genes: NODE_6_length_392384_cov_126_865213_301 and NODE_6_length_392384_cov_126_865213_302

80. Sulfate transport via ABC system, EC 3.6.3.25
   ATP [cytosol] + H2O [cytosol] + Sulfate [extracellular space] => ADP [cytosol] + H+ [cytosol] + Phosphate [cytosol] + Sulfate [cytosol]
   Genes: NODE_4_length_485317_cov_127_799167_162 or (NODE_4_length_485317_cov_127_799167_162 and NODE_5_length_455324_cov_128_753494_263) or (NODE_4_length_485317_cov_127_799167_162 and NODE_5_length_455324_cov_128_753494_264) or (NODE_4_length_485317_cov_127_799167_162 and NODE_5_length_455324_cov_128_753494_265) or (NODE_4_length_485317_cov_127_799167_162 and NODE_5_length_455324_cov_128_753494_263 and NODE_5_length_455324_cov_128_753494_264) or (NODE_4_length_485317_cov_127_799167_162 and NODE_5_length_455324_cov_128_753494_263 and NODE_5_length_455324_cov_128_753494_265) or (NODE_4_length_485317_cov_127_799167_162 and NODE_5_length_455324_cov_128_753494_264 and NODE_5_length_455324_cov_128_753494_265) or (NODE_4_length_485317_cov_127_799167_162 and NODE_5_length_455324_cov_128_753494_263 and NODE_5_length_455324_cov_128_753494_264 and NODE_5_length_455324_cov_128_753494_265)

81. Sulfur diffusion
   Sulfur [extracellular space] <=> Sulfur [cytosol]
   Genes: none (spontaneous)

82. Thymidine transport in via proton symport
   H+ [extracellular space] + Thymidine [extracellular space] => H+ [cytosol] + Thymidine [cytosol]
   Genes: NODE_6_length_392384_cov_126_865213_118

83. Trehalose transport via PEP:Pyr PTS, EC 2.7.1.69
   Phosphoenolpyruvate [cytosol] + Trehalose [extracellular space] => Pyruvate [cytosol] + Alpha,alpha'-Trehalose 6-phosphate [cytosol]
   Genes: NODE_6_length_392384_cov_126_865213_301 and NODE_6_length_392384_cov_126_865213_302

84. Thiosulfate transport via ABC system, EC 3.6.3.25
   ATP [cytosol] + H2O [cytosol] + Thiosulfate [extracellular space] => ADP [cytosol] + H+ [cytosol] + Phosphate [cytosol] + Thiosulfate [cytosol]
   Genes: NODE_4_length_485317_cov_127_799167_162 or (NODE_4_length_485317_cov_127_799167_162 and NODE_5_length_455324_cov_128_753494_263) or (NODE_4_length_485317_cov_127_799167_162 and NODE_5_length_455324_cov_128_753494_264) or (NODE_4_length_485317_cov_127_799167_162 and NODE_5_length_455324_cov_128_753494_265) or (NODE_4_length_485317_cov_127_799167_162 and NODE_5_length_455324_cov_128_753494_263 and NODE_5_length_455324_cov_128_753494_264) or (NODE_4_length_485317_cov_127_799167_162 and NODE_5_length_455324_cov_128_753494_263 and NODE_5_length_455324_cov_128_753494_265) or (NODE_4_length_485317_cov_127_799167_162 and NODE_5_length_455324_cov_128_753494_264 and NODE_5_length_455324_cov_128_753494_265) or (NODE_4_length_485317_cov_127_799167_162 and NODE_5_length_455324_cov_128_753494_263 and NODE_5_length_455324_cov_128_753494_264 and NODE_5_length_455324_cov_128_753494_265)

85. Xylotriose ABC transport
   ATP [cytosol] + H2O [cytosol] + Xylotriose [extracellular space] => ADP [cytosol] + H+ [cytosol] + Phosphate [cytosol] + Xylotriose [cytosol]

86. Xylobiose ABC transport
   ATP [cytosol] + H2O [cytosol] + Xylobiose [extracellular space] => ADP [cytosol] + H+ [cytosol] + Phosphate [cytosol] + Xylobiose [cytosol]

87. D-xylose transport via ABC system
   ATP [cytosol] + H2O [cytosol] + D-Xylose [extracellular space] => ADP [cytosol] + H+ [cytosol] + Phosphate [cytosol] + D-Xylose [cytosol]
   Genes: NODE_5_length_455324_cov_128_753494_220 and NODE_6_length_392384_cov_126_865213_150

88. D-xylose transport in via proton symport
   H+ [extracellular space] + D-Xylose [extracellular space] => H+ [cytosol] + D-Xylose [cytosol]
   Genes: NODE_6_length_392384_cov_126_865213_346

89. Zinc transport via ABC system, EC 3.6.3.5
   ATP [cytosol] + H2O [cytosol] + Zinc [extracellular space] => ADP [cytosol] + H+ [cytosol] + Phosphate [cytosol] + Zinc [cytosol]
   Genes: NODE_10_length_95459_cov_124_621459_48 or NODE_1_length_1100848_cov_125_482903_673

90. Acetoin transport via ABC system
   R Acetoin [extracellular space] + ATP [cytosol] + H2O [cytosol] => R Acetoin [cytosol] + ADP [cytosol] + H+ [cytosol] + Phosphate [cytosol]
   Genes: NODE_1_length_1100848_cov_125_482903_597 and NODE_1_length_1100848_cov_125_482903_640 and NODE_1_length_1100848_cov_125_482903_641

91. Acetoin efflux  via ABC system
   R Acetoin [cytosol] + ATP [cytosol] + H2O [cytosol] => R Acetoin [extracellular space] + ADP [cytosol] + H+ [cytosol] + Phosphate [cytosol]
   Genes: NODE_1_length_1100848_cov_125_482903_597 and NODE_1_length_1100848_cov_125_482903_640 and NODE_1_length_1100848_cov_125_482903_641

92. D-ribose transport via ABC system, EC 3.6.3.17
   ATP [cytosol] + H2O [cytosol] + D-Ribose [extracellular space] => ADP [cytosol] + H+ [cytosol] + Phosphate [cytosol] + D-Ribose [cytosol]
   Genes: NODE_5_length_455324_cov_128_753494_220 or (NODE_5_length_455324_cov_128_753494_220 and NODE_5_length_455324_cov_128_753494_221) or (NODE_5_length_455324_cov_128_753494_97 and NODE_5_length_455324_cov_128_753494_98 and NODE_5_length_455324_cov_128_753494_99)

93. D ribose transport out via ABC system
   ATP [cytosol] + H2O [cytosol] + D-Ribose [cytosol] => ADP [cytosol] + H+ [cytosol] + Phosphate [cytosol] + D-Ribose [extracellular space]
   Genes: NODE_5_length_455324_cov_128_753494_97 and NODE_5_length_455324_cov_128_753494_98 and NODE_5_length_455324_cov_128_753494_99

Subsystem: Transport